Reactions with no subsystem in Streptococcus pneumoniae EU NP02
Subsystem of AGORA2 Streptococcus pneumoniae EU NP02, a genome-scale metabolic model of Streptococcus pneumoniae EU NP02, version 2.01. It holds 4 reactions and 5 genes.

- ADP [cytosol] + 4 H+ [extracellular space] + phosphate [cytosol] → ATP [cytosol] + H2O [cytosol] + 3 H+ [cytosol]. ATP synthase (four protons for one ATP) (EC 3.6.3.14), encoded by unknown gene and CN67_RS08445 and unknown gene and CN67_RS08455 and unknown gene and CN67_RS08450 and CN67_RS08460 and CN67_RS08465 and unknown gene. MetaNetX MNXR81785.
- H+ + Menaquinol 8 + Trimethylamine N-oxide → H2O + Menaquinone 8 + trimethylamine in the cytosol. Trimethylamine N-oxide reductase (menaquinol 8) (EC 1.6.6.9), no gene assigned. MetaNetX MNXR26708.
- 0.0079397 10-Formyltetrahydrofolate + 0.0079397 2-Demethylmenaquinone 8 + 0.0079397 5-Methyltetrahydrofolate + 0.0079397 acyl carrier protein + 0.0018061 Peptidoglycan polymer (n subunits) + 0.0079397 Adenosylcobalamin + 0.0018061 Anteisoheptadecanoyllipoteichoic acid (n=24), linked, unsubstituted + 0.0018061 Anteisoheptadecanoyllipoteichoic acid (n=24), linked, N-acetyl-D-glucosamine + 0.0018061 Anteisoheptadecanoyllipoteichoic acid (n=24), linked, D-alanine substituted + 0.0018061 Anteisoheptadecanoyllipoteichoic acid (n=24), linked, glucose substituted + 0.26756 L-alanine + 0.0079397 S-Adenosyl-L-methionine + 0.1934 L-arginine + 0.14833 L-asparagine + 0.14833 L-aspartate + 41.2914 ATP + 0.0079397 calcium(2+) + 0.0079397 Chloride + 0.0085871 cardiolipin (tetraoctadecanoyl, n-C18:0) + 0.0085871 cardiolipin (14-methyl-hexadecanoyl, anteiso-C17) + 0.0085871 cardiolipin (15-methyl-hexadecanoyl, iso-C17) + 0.0079397 CoA + 0.0079397 Co2+ + 0.026124 CTP + 0.0079397 Cu2+ + 0.056954 L-cysteine + 0.016179 dATP + 0.010697 dCTP + 0.010697 dGTP + DNA replication + 0.016179 dTTP + 0.0079397 FAD + 0.0079397 Fe2+ + 0.0079397 Fe3+ + 0.261 L-glutamine + 0.261 L-glutamate + 0.40933 Glycine + 0.0018061 glycerol teichoic acid (n=45), linked, unsubstituted + 0.0018061 glycerol teichoic acid (n=45), linked, D-ala substituted + 0.0018061 glycerol teichoic acid (n=45), linked, glucose substituted + 0.0079397 Reduced glutathione + 0.042403 GTP + 41.257 H+ + 0.081948 L-histidine + 0.0018061 Isoheptadecanoyllipoteichoic acid (n=24), linked, unsubstituted + 0.0018061 Isoheptadecanoyllipoteichoic acid (n=24), linked, N-acetyl-D-glucosamine + 0.0018061 Isoheptadecanoyllipoteichoic acid (n=24), linked, D-alanine substituted + 0.0018061 Isoheptadecanoyllipoteichoic acid (n=24), linked, glucose substituted + 0.27043 L-isoleucine + 0.0079397 potassium + 0.34746 L-leucine + 0.3237 L-lysine + 0.1135 L-methionine + 0.0079397 magnesium + 0.0079397 Mn2+ + 0.0079397 Menaquinone 8 + 0.0079397 NAD+ + 0.0079397 NADP+ + 0.0085871 phosphatidylethanolamine (dioctadecanoyl, n-C18:0) + 0.0085871 Phosphatidylethanolamine (14-methyl-hexadecanoyl, anteiso-C17) + 0.0085871 Phosphatidylethanolamine (15-methyl-hexadecanoyl, iso-C17) + 0.0085871 Phosphatidylglycerol (dioctadecanoyl, n-C18:0) + 0.0085871 Phosphatidylglycerol (14-methyl-hexadecanoyl, anteiso-C17) + 0.0085871 Phosphatidylglycerol (15-methyl-hexadecanoyl, iso-C17) + 0.17619 L-phenylalanine + 0.0079397 Protoheme + 0.16103 L-proline + Protein biosynthesis + 0.0079397 Putrescine + 0.0079397 Pyridoxal 5-phosphate + 0.0079397 Ubiquinone-8 + 0.0079397 Riboflavin + RNA transcription + 0.21675 L-serine + 0.0079397 Siroheme + 0.0079397 sulfate + 0.0079397 Spermidine + 0.0018061 Stearoyllipoteichoic acid (n=24), linked, unsubstituted + 0.0018061 Stearoyllipoteichoic acid (n=24), linked, N-acetyl-D-glucosamine + 0.0018061 Stearoyllipoteichoic acid (n=24), linked, D-alanine substituted + 0.0018061 Stearoyllipoteichoic acid (n=24), linked, glucose substituted + 0.0018061 minor teichoic acid (acetylgalactosamine glucose phosphate, n=30) + 0.0079397 5,6,7,8-Tetrahydrofolate + 0.0079397 Thiamine diphosphate + 0.18684 L-threonine + 0.054496 L-tryptophan + 0.11104 L-tyrosine + 0.0018061 Undecaprenyl diphosphate + 0.028225 UTP + 0.30772 L-valine + 0.0079397 Zinc → 0.0072242 Peptidoglycan polymer (n-1 subunits) + 41.257 ADP + 0.0079397 apoprotein + Produced biomass + 0.0079397 Cobinamide + 0.0079397 5,6-Dimethylbenzimidazole + 45.354 H2O + 41.2491 phosphate + 0.1849 Diphosphate in the cytosol. bio1, no gene assigned.
- 2-Demethylmenaquinol 8 + H+ + Trimethylamine N-oxide → 2-Demethylmenaquinone 8 + H2O + trimethylamine in the cytosol. Trimethylamine N-oxide reductase (demethylmenaquinol 8) (EC 1.6.6.9), no gene assigned. MetaNetX MNXR26771.